One subsystem of 359786.13 (emmamglass/PATHGENN), a genome-scale metabolic model of Staphylococcus aureus subsp. aureus JH9: 80 reactions and 78 genes.
The model file names no subsystems; reactions are grouped by the subsystem or pathway that their identifiers have in BiGG, VMH, KEGG or MetaCyc, so a group may be only a fragment of its pathway.
The model names genes by KEGG entries, such as apm:HIMB5_00008340. These are probably homologs, not this organism's own genes.

1. Adenylate Cyclase, Nucleus, EC 4.6.1.1
   ATP -> cAMP + PPi + H+  (cytosol)
   Genes: apm:HIMB5_00008340 or lfs:HFV01_24045 or arp:NIES39_E02730 or ter:Tery_3412 or bof:FQV39_14725 or aba:Acid345_2395 or lbo:LBWT_16550 or len:LEP3755_10520

2. Adenosine 3',5'-Phosphate 5'-Nucleotidohydrolase, Nucleus, EC 3.1.4.17, 3.1.4.53
   H2O + cAMP -> AMP + H+  (cytosol)
   Genes: pfk:PFAS1_08670 or ccoh:SAMEA4530647_0482

3. Guanylate Cyclase, Nucleus, EC 4.6.1.1, 4.6.1.2
   GTP -> cGMP + PPi + H+  (cytosol)
   Genes: apm:HIMB5_00008340 or lfs:HFV01_24045 or arp:NIES39_E02730 or ter:Tery_3412 or bof:FQV39_14725 or aba:Acid345_2395 or lbo:LBWT_16550 or len:LEP3755_10520

4. XTP pyrophosphohydrolase, EC 3.6.1.-, 3.6.1.19, 3.6.1.66
   XTP + H2O -> XMP + PPi + 2 H+  (cytosol)
   Genes: sau:SA0998 or sala:ESZ53_13140

5. IMP dehydrogenase, EC 1.1.1.205
   H2O + NAD + IMP <-> NADH + H+ + XMP  (cytosol)
   Genes: sau:SA0375 or bzg:C4H11_10405

6. Gmp Synthetase, EC 6.3.4.1, 6.3.5.2
   ATP + NH3 + XMP -> PPi + AMP + 3 H+ + GMP  (cytosol)
   Genes: lsz:JCM16776_0247 or sau:SA0376

7. Inosine-5'-Phosphate:Nadp+ Oxidoreductase (Aminating), EC 1.6.6.8, 1.7.1.7
   NADPH + 2 H+ + GMP -> NADP + NH3 + IMP  (cytosol)
   Genes: sau:SA1172

8. ADENYLOSUCCINATE-SYNTHASE-RXN, EC 6.3.4.4
   GTP + L-Aspartate + IMP -> Adenylosuccinate + Phosphate + GDP + 2 H+  (cytosol)
   Genes: sau:SA0016

9. 6-N-(1,2-dicarboxyethyl)AMP AMP-lyase, EC 4.3.2.2
   Adenylosuccinate <-> AMP + Fumarate  (cytosol)
   Genes: splu:LK06_002835 or sau:SA1724

10. 6-N-(1,2-Dicarboxyethyl)Amp Amp-Lyase, EC 4.3.2.2
   SAICAR <-> Fumarate + AICAR  (cytosol)
   Genes: splu:LK06_002835 or sau:SA1724

11. 10-Formyltetrahydrofolate:5'-phosphoribosyl-5-amino-4-, EC 2.1.2.3
   AICAR + 10-Formyltetrahydrofolate <-> FAICAR + Tetrahydrofolate  (cytosol)
   Genes: sau:SA0925

12. Phosphoribosylglycinamide Formyltransferase, EC 2.1.2.2
   10-Formyltetrahydrofolate + GAR <-> H+ + Tetrahydrofolate + N-Formyl-GAR  (cytosol)
   Genes: sau:SA0924

13. Phosphoribosylformylglycinamidine Synthase, EC 6.3.5.3
   H2O + ATP + L-Glutamine + N-Formyl-GAR -> ADP + Phosphate + L-Glutamate + H+ + 5'-Phosphoribosylformylglycinamidine  (cytosol)
   Genes: taci:TDSAC_1210 or tnr:Thena_1233

14. Phosphoribosylformylglycinamidine Cyclo-Ligase, EC 6.3.3.1
   5'-Phosphoribosylformylglycinamidine + ATP <-> AIR + ADP + Phosphate + H+  (cytosol)
   Genes: sau:SA0923

15. 5-Amino-1-(5-Phospho-D-Ribosyl)Imidazole:Carbon-Dioxide Ligase (Adp-Forming), EC 6.3.4.18
   ATP + H2CO3 + AIR -> 5-phosphoribosyl-5-carboxyaminoimidazole + ADP + Phosphate + 2 H+  (cytosol)
   Genes: sau:SA0917

16. IMP 1,2-hydrolase (decyclizing), EC 2.1.2.3, 3.5.4.10
   FAICAR -> H2O + IMP  (cytosol)
   Genes: sau:SA0925

17. 5'-AMP nucleotidase, EC 3.1.3.5, 3.1.3.99
   H2O + IMP <-> Phosphate + Inosine  (cytosol)
   Genes: vcp:H9L18_06575 or smus:C7J88_06165 or sdp:NCTC12225_02140 or pgin:FRZ67_10295

18. Inosinase, EC 3.2.2.1, 3.2.2.2
   H2O + Inosine <-> HYXN + beta-D-Ribofuranose  (cytosol)
   Genes: sje:AAV35_000745 or sau:SA2078

19. Inosine:Phosphate Alpha-D-Ribosyltransferase, EC 2.4.2.1, 2.4.2.15
   HYXN + Ribose 1-phosphate -> Inosine + Phosphate  (cytosol)
   Genes: sau:SA0131 or sau:SA1940

20. Deoxyinosine:orthophosphate ribosyltransferase, EC 2.4.2.1, 2.4.2.4
   HYXN + deoxyribose-1-phosphate -> Deoxyinosine + Phosphate  (cytosol)
   Genes: sau:SA0131 or sau:SA1940

21. Hypoxanthine Phosphoribosyltransferase, EC 2.4.2.8
   PRPP + HYXN -> PPi + H+ + IMP  (cytosol)
   Genes: sau:SA0468

22. Guanosine ribohydrolase, EC 3.2.2.1
   H2O + Guanosine <-> Guanine + beta-D-Ribofuranose  (cytosol)
   Genes: sje:AAV35_000745 or sau:SA2078

23. Deoxyguanosine:orthophosphate ribosyltransferase, EC 2.4.2.1, 2.4.2.4
   Guanine + deoxyribose-1-phosphate -> Deoxyguanosine + Phosphate  (cytosol)
   Genes: sau:SA0131 or sau:SA1940

24. ATP:deoxyguanosine 5'-phosphotransferase, EC 2.7.1.113
   ATP + Deoxyguanosine <-> ADP + H+ + dGMP  (cytosol)
   Genes: sau:SA0515

25. 2'-Deoxyguanosine 5'-monophosphate phosphohydrolase, EC 3.1.3.5
   H2O + dGMP -> Phosphate + Deoxyguanosine  (cytosol)
   Genes: vcp:H9L18_06575 or smus:C7J88_06165 or msq:BKP64_14525 or sdp:NCTC12225_02140 or pgin:FRZ67_10295

26. Dgmp Phosphotransferase, EC 2.7.4.12, 2.7.4.8
   ATP + H+ + dGMP <-> ADP + dGDP  (cytosol)
   Genes: sau:SA1052

27. Dgdp Phosphotransferase, EC 2.7.4.6
   dGDP + ATP <-> ADP + dGTP  (cytosol)
   Genes: sau:SA1301

28. 2'-Deoxyguanosine 5'-triphosphate diphosphohydrolase, EC 3.6.1.-, 3.6.1.19
   dGTP + H2O -> dGMP + PPi + 2 H+  (cytosol)
   Genes: sau:SA0998 or sala:ESZ53_13140

29. dATP:pyruvate O2-phosphotransferase, EC 2.7.1.40
   Phosphoenolpyruvate + H+ + dGDP <-> Pyruvate + dGTP  (cytosol)
   Genes: sau:SA1520

30. GTP:pyruvate 2-O-phosphotransferase, EC 2.7.1.40
   GDP + Phosphoenolpyruvate + H+ <-> Pyruvate + GTP  (cytosol)
   Genes: sau:SA1520

31. dATP:pyruvate 2-O-phosphotransferase, EC 2.7.1.40
   Phosphoenolpyruvate + H+ + dADP <-> Pyruvate + dATP  (cytosol)
   Genes: sau:SA1520

32. Dadp Phosphotransferase, EC 2.7.4.6
   dADP + ATP <-> dATP + ADP  (cytosol)
   Genes: sau:SA1301

33. 2'-Deoxyguanosine 5'-diphosphate:oxidized-thioredoxin, EC 1.17.4.1
   GDP + trdrd <-> H2O + dGDP + trdox  (cytosol)
   Genes: sau:SA0686 or sau:SA0687 or pzi:CWO85_01355

34. 2'-Deoxyadenosine 5'-diphosphate:oxidized-thioredoxin, EC 1.17.4.1
   ADP + trdrd <-> H2O + dADP + trdox  (cytosol)
   Genes: sau:SA0686 or sau:SA0687 or pzi:CWO85_01355

35. Atp:Damp Phosphotransferase, EC 2.7.4.11, 2.7.4.3
   ATP + H+ + dAMP <-> ADP + dADP  (cytosol)
   Genes: sau:SA2027

36. Purine Nucleoside Phosphorylase, EC 2.4.2.1, 2.4.2.15
   Guanine + Ribose 1-phosphate -> Guanosine + Phosphate  (cytosol)
   Genes: sau:SA0131 or sau:SA1940

37. 5'-AMP nucleotidase, EC 3.1.3.5
   H2O + GMP <-> Phosphate + Guanosine  (cytosol)
   Genes: vcp:H9L18_06575 or smus:C7J88_06165 or sdp:NCTC12225_02140 or pgin:FRZ67_10295

38. Diphosphate 5-Phospho-Alpha-D-Ribosyltransferase, EC 2.4.2.22, 2.4.2.7, 2.4.2.8
   PRPP + Guanine -> PPi + H+ + GMP  (cytosol)
   Genes: syf:Synpcc7942_2454 or sah:SaurJH1_0446 or sau:SA0468 or sau:SA1461 or esg:EsVE80_15250

39. Guanylate Kinase, EC 2.7.4.8
   ATP + H+ + GMP <-> ADP + GDP  (cytosol)
   Genes: sau:SA1052

40. N-Ribosyladenine Ribohydrolase, EC 3.2.2.1, 3.2.2.7
   H2O + Adenosine <-> Adenine + beta-D-Ribofuranose  (cytosol)
   Genes: sje:AAV35_000745 or sau:SA2078

41. Purine Nucleoside Phosphorylase, EC 2.4.2.1
   Phosphate + Adenosine <-> Adenine + Ribose 1-phosphate  (cytosol)
   Genes: sau:SA0131 or sau:SA1940

42. Deoxyadenosine:orthophosphate ribosyltransferase, EC 2.4.2.1
   Adenine + deoxyribose-1-phosphate -> Phosphate + Deoxyadenosine  (cytosol)
   Genes: sau:SA0131 or sau:SA1940

43. ATP:deoxyadenosine 5'-phosphotransferase, EC 2.7.1.76
   Deoxyadenosine + ATP <-> dAMP + ADP + H+  (cytosol)
   Genes: sau:SA0514

44. 2'-Deoxyadenosine 5'-monophosphate phosphohydrolase, EC 3.1.3.5
   H2O + dAMP -> Phosphate + Deoxyadenosine  (cytosol)
   Genes: vcp:H9L18_06575 or smus:C7J88_06165 or msq:BKP64_14525 or sdp:NCTC12225_02140 or pgin:FRZ67_10295

45. ADENPRIBOSYLTRAN-RXN, EC 2.4.2.7, 2.4.2.8
   PRPP + Adenine -> PPi + AMP + H+  (cytosol)
   Genes: syf:Synpcc7942_2454 or sau:SA0468 or sau:SA1461

46. Xanthosine:Orthophosphate Ribosyltransferase, EC 2.4.2.-, 2.4.2.1
   XAN + Ribose 1-phosphate -> Xanthosine + Phosphate  (cytosol)
   Genes: sau:SA0131 or sau:SA1940

47. RXN0-363, EC 3.2.2.1, 3.2.2.8
   H2O + Xanthosine <-> D-Ribose + XAN  (cytosol)
   Genes: sje:AAV35_000745 or sau:SA2078

48. Xmp:Pyrophosphate Phosphoribosyltransferase, EC 2.4.2.22, 2.4.2.8
   PRPP + XAN -> PPi + H+ + XMP  (cytosol)
   Genes: sah:SaurJH1_0446 or sau:SA0468 or esg:EsVE80_15250

49. GMP synthase, EC 6.3.5.2
   H2O + ATP + L-Glutamine + XMP -> PPi + AMP + L-Glutamate + 3 H+ + GMP  (cytosol)
   Genes: lsz:JCM16776_0247 or sau:SA0376

50. Xanthosine 5'-Phosphate Phosphohydrolase, EC 3.1.3.5
   H2O + XMP -> Phosphate + Xanthosine  (cytosol)
   Genes: vcp:H9L18_06575 or smus:C7J88_06165 or sdp:NCTC12225_02140 or pgin:FRZ67_10295

51. GTP diphosphohydrolase (diphosphate-forming), EC 3.6.1.19, 3.6.1.8
   H2O + GTP -> GMP + PPi + 2 H+  (cytosol)
   Genes: sau:SA0998 or sala:ESZ53_13140

52. Urate,Nadh:Oxygen Oxidoreductase (5-Hydroxyisourate Forming), EC 1.14.13.113
   O2 + Urate + NADH + H+ -> 5-Hydroxyisourate + H2O + NAD  (cytosol)
   Genes: kgy:EHF36_08190 or rst:ATY39_11355

53. ATP:IDP phosphotransferase, EC 2.7.4.6
   IDP + ATP <-> ADP + ITP  (cytosol)
   Genes: sau:SA1301

54. Inosine 5'-triphosphate pyrophosphohydrolase, EC 3.6.1.-, 3.6.1.19, 3.6.1.8
   ITP + H2O -> IMP + PPi + 2 H+  (cytosol)
   Genes: sau:SA0998 or sala:ESZ53_13140

55. ATP:ADP phosphatransferase
   ->
   Genes: sau:SA1301 Closed in the default model.

56. Gdp Phosphotransferase, EC 2.7.4.6
   GDP + ATP <-> ADP + GTP  (cytosol)
   Genes: sau:SA1301

57. Atp:Didp Phosphotransferase, EC 2.7.4.6
   dIDP + ATP <-> dITP + ADP  (cytosol)
   Genes: sau:SA1301

58. 2'-Deoxyinosine-5'-triphosphate pyrophosphohydrolase, EC 3.6.1.-, 3.6.1.19
   dITP + H2O -> dIMP + PPi + 2 H+  (cytosol)
   Genes: sau:SA0998 or sala:ESZ53_13140

59. Sulfate Adenylyltransferase, EC 2.7.7.4
   APS + PPi -> Sulfate + ATP  (cytosol)
   Genes: gur:Gura_3828 or pmob:HG718_01310 or bju:BJ6T_83700 or pcay:FRD00_13355 or aeh:Mlg_1260 or aoz:HUE56_19560

60. Adenylylsulfate Kinase, EC 2.7.1.25
   ATP + APS <-> 3-phosphoadenylylsulfate + ADP + H+  (cytosol)
   Genes: gur:Gura_3828 or pmob:HG718_01310 or bju:BJ6T_83700 or pcay:FRD00_13355 or aoz:HUE56_19560

61. 3.6.4.9-RXN, EC 3.6.1.15, 3.6.1.3, 3.6.1.5
   H2O + ATP -> ADP + Phosphate + H+  (cytosol)
   Genes: aaxa:NCTC10138_00241 or gsa:FOC50_02905 or aft:BBF96_01750 or sau:SA2344 or abra:BN85309200 or mmh:Mmah_1006

62. ATP:carbamate phosphotransferase, EC 2.7.2.2
   ADP + 2 H+ + Carbamoylphosphate -> ATP + CO2 + NH3  (cytosol)
   Genes: sad:SAAV_2701 or sah:SaurJH1_1253

63. 2',3'-Cyclic GMP 3'-nucleotidohydrolase, EC 3.1.4.16
   2',3'-Cyclic GMP + H2O <-> Gp + H+  (cytosol)
   Genes: skl:C7J89_10895 or vcp:H9L18_06575 or smus:C7J88_06165 or sah:SaurJH1_0136

64. 3'-nucleotidase (GMP), EC 3.1.3.6
   H2O + Gp -> Phosphate + Guanosine  (cytosol)
   Genes: skl:C7J89_10895 or vcp:H9L18_06575 or smus:C7J88_06165 or sah:SaurJH1_0136

65. 2',3'-Cyclic AMP 3'-nucleotidohydrolase, EC 3.1.4.16
   2',3'-Cyclic AMP + H2O <-> 3'-AMP + H+  (cytosol)
   Genes: skl:C7J89_10895 or vcp:H9L18_06575 or smus:C7J88_06165 or sah:SaurJH1_0136

66. 3'-Adenosine monophosphate phosphohydrolase, EC 3.1.3.6
   H2O + 3'-AMP -> Phosphate + Adenosine  (cytosol)
   Genes: skl:C7J89_10895 or vcp:H9L18_06575 or smus:C7J88_06165 or sah:SaurJH1_0136

67. ADENOSINE-KINASE-RXN, EC 2.7.1.20, 2.7.1.74
   Adenosine + ATP -> ADP + AMP + H+  (cytosol)
   Genes: sau:SA0514

68. Adp-Ribose Pyrophosphatase, EC 3.6.1.-, 3.6.1.13, 3.6.1.21
   ADPribose + H2O -> AMP + 2 H+ + ribose-5-phosphate  (cytosol)
   Genes: sau:SA1330 or ans:ArsFIN_06650

69. Gtp Diphosphokinase, EC 2.7.6.5
   ATP + GTP <-> Guanosine 5'-triphosphate,3'-diphosphate + AMP + 2 H+  (cytosol)
   Genes: sau:SA1460 or sau:SA2297 or sau:SA0864

70. Guanosine-5'-Triphosphate,3'-Diphosphate Pyrophosphatase, EC 3.6.1.11, 3.6.1.40
   H2O + Guanosine 5'-triphosphate,3'-diphosphate -> Phosphate + H+ + Guanosine 3',5'-bis(diphosphate)  (cytosol)
   Genes: tav:G4V39_10830

71. Guanosine-3',5'-bis(diphosphate) 3'-pyrophosphohydrolase, EC 3.1.7.2
   Guanosine 3',5'-bis(diphosphate) + H2O -> PPi + GDP  (cytosol)
   Genes: sau:SA1460

72. 5'-Nucleotidase, EC 3.1.3.5
   H2O + AMP -> Phosphate + Adenosine  (cytosol)
   Genes: vcp:H9L18_06575 or smus:C7J88_06165 or sdp:NCTC12225_02140 or pgin:FRZ67_10295

73. 1-(5'-Phosphoribosyl)-5-Amino-4-Imidazolecarboxamide:Pyrophosphate Phosphoribosyltransferase, EC 2.4.2.7
   5-Amino-4-imidazolecarboxyamide + PRPP -> AICAR + PPi + H+  (cytosol)
   Genes: syf:Synpcc7942_2454 or sau:SA1461

74. Glutamine Ribosylpyrophosphate 5-Phosphate Amidotransferase, EC 2.4.2.14
   H2O + L-Glutamine + PRPP -> PPi + L-Glutamate + H+ + 5-Phosphoribosylamine  (cytosol)
   Genes: sau:SA0922

75. Phosphoribosylglycinamide Synthetase, EC 6.3.4.13
   5-Phosphoribosylamine + ATP + Glycine -> ADP + Phosphate + H+ + GAR  (cytosol)
   Genes: sah:SaurJH1_1156

76. Phosphoribosylaminoimidazole-Succinocarboxamide Synthetase, EC 6.3.2.6
   5'-Phosphoribosyl-4-carboxy-5-aminoimidazole + ATP + L-Aspartate -> ADP + Phosphate + 2 H+ + SAICAR  (cytosol)
   Genes: sau:SA0918

77. Adenylokinase, EC 2.7.4.3
   ATP + AMP + H+ <-> 2 ADP  (cytosol)
   Genes: sau:SA2027

78. 5-carboxyamino-1-(5-phospho-D-ribosyl)imidazole carboxymutase, EC 5.4.99.18
   5'-Phosphoribosyl-4-carboxy-5-aminoimidazole -> H+ + 5-phosphoribosyl-5-carboxyaminoimidazole  (cytosol)
   Genes: sah:SaurJH1_1146

79. APS:ATP adenylyltransferase, EC 2.7.7.53
   ATP + APS -> AppppA + Sulfate + H+  (cytosol)
   Genes: mmal:CKJ54_13250

80. ADP:ATP adenylyltransferase, EC 2.7.7.53
   ATP + ADP -> Phosphate + H+ + AppppA  (cytosol)
   Genes: mmal:CKJ54_13250

Subsystem: Purine metabolism